Pathway: Glyoxylate and dicarboxylate metabolism - Alteromonas mediterranea UM7
KEGG pathway amai00630
Organism: Alteromonas mediterranea UM7 (Prokaryotes > Bacteria > other Gammaproteobacteria > Alteromonas)
Genes are placed on KEGG's reference pathway by orthology. The organism may not use every step.
Class: Metabolism > Carbohydrate metabolism

## Glyoxylate cycle (module M00012, complete in this genome)
1. Acetyl-CoA + Oxaloacetate <=> Citrate. Citrate + CoA <=> Acetyl-CoA + H2O + Oxaloacetate (R00351, EC 2.3.3.1). Catalysed by citrate synthase: I635_10270.
2. Citrate <=> cis-Aconitate. Citrate <=> cis-Aconitate + H2O (R01325, EC 4.2.1.3). Catalysed by aconitate hydratase: I635_01995; aconitate hydratase 2 / 2-methylisocitrate dehydratase: I635_03600, I635_03620.
3. cis-Aconitate <=> Isocitrate. Isocitrate <=> cis-Aconitate + H2O (R01900, EC 4.2.1.3). Catalysed by aconitate hydratase: I635_01995; aconitate hydratase 2 / 2-methylisocitrate dehydratase: I635_03600, I635_03620.
4. Isocitrate => Glyoxylate. Isocitrate <=> Succinate + Glyoxylate (R00479, EC 4.1.3.1). Catalysed by isocitrate/methylisocitrate lyase: I635_13930.
5. Acetyl-CoA + Glyoxylate <=> (S)-Malate. (S)-Malate + CoA <=> Acetyl-CoA + H2O + Glyoxylate (R00472, EC 2.3.3.9). Catalysed by malate synthase: I635_13940.
6. (S)-Malate <=> Oxaloacetate. (S)-Malate + NAD+ <=> Oxaloacetate + NADH + H+ (R00342, EC 1.1.1.37). Catalysed by malate dehydrogenase: I635_17370.

## Photorespiration (module M00532, partly present)
1. D-Ribulose 1,5-bisphosphate => 2-Phosphoglycolate + 3-Phospho-D-glycerate. Reaction R03140. No gene is listed for this step.
2. 2-Phosphoglycolate => Glycolate. 2-Phosphoglycolate + H2O <=> Glycolate + Orthophosphate (R01334, EC 3.1.3.18). Catalysed by phosphoglycolate phosphatase: I635_09050, I635_11305.
3. Glycolate + Oxygen <=> Glyoxylate + Hydrogen peroxide. Reaction R00475. No gene is listed for this step.
4. Hydrogen peroxide => Oxygen. 2 Hydrogen peroxide <=> Oxygen + 2 H2O (R00009, EC 1.11.1.6). Catalysed by catalase: I635_02365, I635_12570.
5. From the product of step 3: Glyoxylate + L-Glutamate => 2-Oxoglutarate + Glycine. Glycine + 2-Oxoglutarate <=> Glyoxylate + L-Glutamate (R00372, EC 2.6.1.44). Catalysed by alanine-glyoxylate transaminase / serine-glyoxylate transaminase / serine-pyruvate transaminase: I635_10670.
- Alternative to step 5: Glyoxylate => Glycine. L-Alanine + Glyoxylate <=> Pyruvate + Glycine (R00369, EC 2.6.1.44). Catalysed by alanine-glyoxylate transaminase / serine-glyoxylate transaminase / serine-pyruvate transaminase: I635_10670.
6. Glycine => L-Serine. 5,10-Methylenetetrahydrofolate + Glycine + H2O <=> Tetrahydrofolate + L-Serine (R00945, EC 2.1.2.1). Catalysed by glycine hydroxymethyltransferase: glyA (I635_13340).
7. L-Serine + Glyoxylate <=> Hydroxypyruvate + Glycine (R00588, EC 2.6.1.45). Catalysed by alanine-glyoxylate transaminase / serine-glyoxylate transaminase / serine-pyruvate transaminase: I635_10670.
8. Hydroxypyruvate => D-Glycerate. D-Glycerate + NAD+ <=> Hydroxypyruvate + NADH + H+ (R01388, EC 1.1.1.29). Catalysed by glycerate dehydrogenase: I635_20010.
9. D-Glycerate => 3-Phospho-D-glycerate. ATP + D-Glycerate <=> ADP + 3-Phospho-D-glycerate (R01514, EC 2.7.1.31). Catalysed by D-glycerate 3-kinase: I635_11285.
10. From the product of step 7: Glycine => Ammonia. Glycine + Tetrahydrofolate + NAD+ <=> 5,10-Methylenetetrahydrofolate + Ammonia + CO2 + NADH + H+ (R01221, EC 1.4.1.27). Catalysed by glycine cleavage system P protein (glycine dehydrogenase): I635_14800; dihydrolipoyl dehydrogenase: I635_05965, I635_14950; glycine cleavage system T protein (aminomethyltransferase): gcvT (I635_14810); glycine cleavage system H protein: I635_14805.

## Further reactions
- Acetyl-CoA => Acetoacetyl-CoA. 2 Acetyl-CoA <=> CoA + Acetoacetyl-CoA (R00238, EC 2.3.1.16, 2.3.1.9). Catalysed by acetyl-CoA C-acetyltransferase: I635_09170, I635_08480.
- Glycolate <=> Glyoxylate. Glycolate + NAD+ <=> Glyoxylate + NADH + H+ (R00717, EC 1.1.1.29). Catalysed by glycerate dehydrogenase: I635_20010.
- L-Glutamate => L-Glutamine. ATP + L-Glutamate + Ammonia <=> ADP + Orthophosphate + L-Glutamine (R00253, EC 6.3.1.2). Catalysed by glutamine synthetase: I635_15875.
- Hydroxypyruvate <=> 2-Hydroxy-3-oxopropanoate (R01394, EC 5.3.1.22). Catalysed by hydroxypyruvate isomerase: I635_01955.
- D-Glycerate => 2-Phospho-D-glycerate. D-Glycerate + ATP <=> 2-Phospho-D-glycerate + ADP (R08572, EC 2.7.1.165). Catalysed by glycerate 2-kinase: I635_15630.
- Acetate => Acetyl-CoA. ATP + Acetate + CoA <=> AMP + Diphosphate + Acetyl-CoA (R00235, EC 6.2.1.1). Catalysed by acetyl-CoA synthetase: I635_17485.
- 4-Hydroxy-2-oxoglutarate <=> Pyruvate + Glyoxylate (R00470, EC 4.1.3.42). Catalysed by 2-dehydro-3-deoxyphosphogluconate aldolase / (4S)-4-hydroxy-2-oxoglutarate aldolase: I635_12130, I635_12205, I635_20300.
- N-Formylderivatives => Formate. 10-Formyltetrahydrofolate + H2O <=> Formate + Tetrahydrofolate (R00944, EC 3.5.1.10). Catalysed by formyltetrahydrofolate deformylase: I635_02110.

## Modules complete in this genome
- Glyoxylate cycle (M00012)
- Glycine cleavage system (M00621)
